Transport, extracellular in an organism or community that the file does not name
Subsystem of GCF_009874155.1 (pascalaldo/bigg_models_data), a genome-scale metabolic model of an organism or community that the file does not name. It holds 29 reactions and 51 genes.
The model file names no subsystems; reactions are grouped by the subsystem or pathway that their identifiers have in BiGG, VMH, KEGG or MetaCyc, so a group may be only a fragment of its pathway.

1. Acetaldehyde reversible transport
   Acetaldehyde [extracellular space] <=> Acetaldehyde [cytosol]
   Genes: none (spontaneous)

2. N-acetyl-D-mannosamine transport via PTS
   N-Acetyl-D-mannosamine [extracellular space] + Phosphoenolpyruvate [cytosol] => N-Acetyl-D-mannosamine 6-phosphate [cytosol] + Pyruvate [cytosol]
   Genes: CLOINNGCF_009874155_09035 or (CLOINNGCF_009874155_07890 and CLOINNGCF_009874155_14655)

3. N-acetylneuraminate proton symport
   N-Acetylneuraminate [extracellular space] + H+ [extracellular space] => N-Acetylneuraminate [cytosol] + H+ [cytosol]
   Genes: CLOINNGCF_009874155_21385

4. L alanine reversible transport via proton symport
   L-Alanine [extracellular space] + H+ [extracellular space] => L-Alanine [cytosol] + H+ [cytosol]
   Genes: CLOINNGCF_009874155_02705 or CLOINNGCF_009874155_20145

5. Alanine-Sodium symporter
   L-Alanine [extracellular space] + Sodium [extracellular space] => L-Alanine [cytosol] + Sodium [cytosol]
   Genes: CLOINNGCF_009874155_02705 or CLOINNGCF_009874155_20145

6. Biotin uptake
   Biotin [extracellular space] + H+ [extracellular space] => Biotin [cytosol] + H+ [cytosol]
   Genes: CLOINNGCF_009874155_11825

7. Benzoate transport (diffusion)
   Benzoate [extracellular space] <=> Benzoate [cytosol]
   Genes: none (spontaneous)

8. CO2 transporter via diffusion
   CO2 [extracellular space] <=> CO2 [cytosol]
   Genes: none (spontaneous)

9. Deoxycytidine transport in via proton symport
   Deoxycytidine [extracellular space] + H+ [extracellular space] => Deoxycytidine [cytosol] + H+ [cytosol]

10. Deoxyribose transport via ABC system
   ATP [cytosol] + Deoxyribose [extracellular space] + H2O [cytosol] => ADP [cytosol] + Deoxyribose [cytosol] + H+ [cytosol] + Phosphate [cytosol]
   Genes: CLOINNGCF_009874155_03540 and CLOINNGCF_009874155_05380

11. Iron  II  transport
   Fe2+ [extracellular space] => Fe2+ [cytosol]
   Genes: CLOINNGCF_009874155_02690 or CLOINNGCF_009874155_06240 or CLOINNGCF_009874155_06810 or CLOINNGCF_009874155_09065 or CLOINNGCF_009874155_09070 or CLOINNGCF_009874155_09075 or CLOINNGCF_009874155_15680 or CLOINNGCF_009874155_21800 or CLOINNGCF_009874155_21805

12. Fructose transport via PEP:Pyr PTS (f6p generating)
   D-Fructose [extracellular space] + Phosphoenolpyruvate [cytosol] => D-Fructose 6-phosphate [cytosol] + Pyruvate [cytosol]
   Genes: CLOINNGCF_009874155_12965 or (CLOINNGCF_009874155_03460 and CLOINNGCF_009874155_03465) or (CLOINNGCF_009874155_11060 and CLOINNGCF_009874155_11065) or (CLOINNGCF_009874155_04440 and CLOINNGCF_009874155_10090 and CLOINNGCF_009874155_15110) or (CLOINNGCF_009874155_06280 and CLOINNGCF_009874155_11290 and CLOINNGCF_009874155_11295) or (CLOINNGCF_009874155_07055 and CLOINNGCF_009874155_10355 and CLOINNGCF_009874155_13435 and CLOINNGCF_009874155_18310) or (CLOINNGCF_009874155_10455 and CLOINNGCF_009874155_16385 and CLOINNGCF_009874155_17730 and CLOINNGCF_009874155_18020) or (CLOINNGCF_009874155_22080 and CLOINNGCF_009874155_22085 and CLOINNGCF_009874155_22090 and CLOINNGCF_009874155_22100)

13. Glycine reversible transport via proton symport
   Glycine [extracellular space] + H+ [extracellular space] => Glycine [cytosol] + H+ [cytosol]
   Genes: CLOINNGCF_009874155_02705

14. Guanine transport
   Guanine [extracellular space] <=> Guanine [cytosol]
   Genes: CLOINNGCF_009874155_03325

15. Guanine reversible transport via proton symport
   Guanine [extracellular space] + H+ [extracellular space] => Guanine [cytosol] + H+ [cytosol]
   Genes: CLOINNGCF_009874155_18690

16. H2O transport via diffusion
   H2O [extracellular space] <=> H2O [cytosol]
   Genes: none (spontaneous)

17. Hypoxanthine reversible transport via proton symport
   H+ [extracellular space] + Hypoxanthine [extracellular space] => H+ [cytosol] + Hypoxanthine [cytosol]
   Genes: CLOINNGCF_009874155_18690

18. Potassium reversible transport  via proton symport
   H+ [extracellular space] + Potassium [extracellular space] => H+ [cytosol] + Potassium [cytosol]
   Genes: CLOINNGCF_009874155_19175

19. Maltose transport in via proton symport
   H+ [extracellular space] + Maltose [extracellular space] => H+ [cytosol] + Maltose [cytosol]
   Genes: CLOINNGCF_009874155_21385

20. D mannose transport in via proton symport
   H+ [extracellular space] + D-Mannose [extracellular space] => H+ [cytosol] + D-Mannose [cytosol]
   Genes: CLOINNGCF_009874155_21385

21. Ammonia reversible transport
   Ammonium [extracellular space] <=> Ammonium [cytosol]
   Genes: CLOINNGCF_009874155_05570

22. Heme transport
   Protoheme [extracellular space] <=> Protoheme [cytosol]
   Genes: CLOINNGCF_009874155_03700

23. Spermidine transport in via proton antiport
   H+ [extracellular space] + Spermidine [cytosol] => H+ [cytosol] + Spermidine [extracellular space]
   Genes: CLOINNGCF_009874155_09005

24. Sucrose transport in via proton symport
   H+ [extracellular space] + Sucrose [extracellular space] => H+ [cytosol] + Sucrose [cytosol]
   Genes: CLOINNGCF_009874155_21385

25. Thymine reversible transport via facilated diffusion
   Thymine [extracellular space] <=> Thymine [cytosol]
   Genes: CLOINNGCF_009874155_03325

26. Uracil transport via facilated diffusion
   Uracil [extracellular space] <=> Uracil [cytosol]
   Genes: CLOINNGCF_009874155_03325

27. D xylose reversible transport
   D-Xylose [extracellular space] <=> D-Xylose [cytosol]
   Genes: CLOINNGCF_009874155_10520 and CLOINNGCF_009874155_17855 and CLOINNGCF_009874155_19685 and CLOINNGCF_009874155_19690

Boundary reactions, extracellular space, both ways: L-Arabinose.

Boundary reactions, cytosol, both ways: D-Aspartate.

Genes: CLOINNGCF_009874155_09035, CLOINNGCF_009874155_07890, CLOINNGCF_009874155_14655, CLOINNGCF_009874155_21385, CLOINNGCF_009874155_02705, CLOINNGCF_009874155_20145, CLOINNGCF_009874155_11825, CLOINNGCF_009874155_03540, CLOINNGCF_009874155_05380, CLOINNGCF_009874155_02690, CLOINNGCF_009874155_06240, CLOINNGCF_009874155_06810, CLOINNGCF_009874155_09065, CLOINNGCF_009874155_09070, CLOINNGCF_009874155_09075, CLOINNGCF_009874155_15680, CLOINNGCF_009874155_21800, CLOINNGCF_009874155_21805, CLOINNGCF_009874155_12965, CLOINNGCF_009874155_03460, CLOINNGCF_009874155_03465, CLOINNGCF_009874155_11060, CLOINNGCF_009874155_11065, CLOINNGCF_009874155_04440, CLOINNGCF_009874155_10090, CLOINNGCF_009874155_15110, CLOINNGCF_009874155_06280, CLOINNGCF_009874155_11290, CLOINNGCF_009874155_11295, CLOINNGCF_009874155_07055, CLOINNGCF_009874155_10355, CLOINNGCF_009874155_13435, CLOINNGCF_009874155_18310, CLOINNGCF_009874155_10455, CLOINNGCF_009874155_16385, CLOINNGCF_009874155_17730, CLOINNGCF_009874155_18020, CLOINNGCF_009874155_22080, CLOINNGCF_009874155_22085, CLOINNGCF_009874155_22090, CLOINNGCF_009874155_22100, CLOINNGCF_009874155_03325, CLOINNGCF_009874155_18690, CLOINNGCF_009874155_19175, CLOINNGCF_009874155_05570, CLOINNGCF_009874155_03700, CLOINNGCF_009874155_09005, CLOINNGCF_009874155_10520, CLOINNGCF_009874155_17855, CLOINNGCF_009874155_19685, CLOINNGCF_009874155_19690